Pathway: Methane metabolism - Acinetobacter sp. LoGeW2-3
KEGG pathway acig00680
Organism: Acinetobacter sp. LoGeW2-3 (Prokaryotes > Bacteria > other Gammaproteobacteria > Acinetobacter)
The steps and any description are KEGG's general ones. This genome's genes are matched to them by orthology.
Only part of this genome's gene assignments is listed here.
Class: Metabolism > Energy metabolism

Methane is metabolized principally by methanotrophs and methanogens in the global carbon cycle. Methanotrophs consume methane as the only source of carbon, while methanogens produce methane as a metabolic byproduct. Methylotrophs, which are microorganisms that can obtain energy for growth by oxidizing one-carbon compounds, such as methanol and methane, are situated between methanotrophs and methanogens. Methanogens can obtain energy for growth by converting a limited number of substrates to methane under anaerobic conditions. Three types of methanogenic pathways are known: CO2 to methane, methanol to methane, and acetate to methane. Methanogens use 2-mercaptoethanesulfonate (CoM; coenzyme M) as the terminal methyl carrier in methanogenesis and have four enzymes for CoM biosynthesis. Coenzyme B-Coenzyme M heterodisulfide reductase (Hdr), requiring for the final reaction steps of methanogenic pathway, is divided into two types: cytoplasmic HdrABC in most methanogens and membrane-bound HdrED in Methanosarcina species. In methanotrophs and methyltrophs methane is oxidized to form formaldehyde, which is at the diverging point for further oxidation to CO2 for energy source and assimilation for biosynthesis. There are three pathways that convert formaldehyde to C2 or C3 compounds: serine pathway, ribulose monophosphate pathway, and xylulose monophosphate pathway. The first two pathways are found in prokaryotes and the third is found in yeast. As a special case of methylotrophs, various amines can be used as carbon sources in trimethylamine metabolism.

Serine biosynthesis, glycerate-3P => serine (module M00020, complete in this genome)
(1) 3-Phospho-D-glycerate => 3-Phosphonooxypyruvate. 3-Phospho-D-glycerate + NAD+ <=> 3-Phosphonooxypyruvate + NADH + H+ (R01513, EC 1.1.1.95). Catalysed by D-3-phosphoglycerate dehydrogenase / 2-oxoglutarate reductase: BS636_07125.
(2) 3-Phosphonooxypyruvate => O-Phospho-L-serine. O-Phospho-L-serine + 2-Oxoglutarate <=> 3-Phosphonooxypyruvate + L-Glutamate (R04173, EC 2.6.1.52). Catalysed by phosphoserine aminotransferase: BS636_09645.
(3) O-Phospho-L-serine => L-Serine. O-Phospho-L-serine + H2O <=> L-Serine + Orthophosphate (R00582, EC 3.1.3.3). Catalysed by phosphoserine phosphatase: serB (BS636_04925).

Further reactions
* Glycine => L-Serine. 5,10-Methylenetetrahydrofolate + Glycine + H2O <=> Tetrahydrofolate + L-Serine (R00945, EC 2.1.2.1). Catalysed by glycine hydroxymethyltransferase: glyA (BS636_10420).
* Oxaloacetate => (S)-Malate. (S)-Malate + NAD+ <=> Oxaloacetate + NADH + H+ (R00342, EC 1.1.1.37). Catalysed by malate dehydrogenase: BS636_07740.
* Acetate <=> Acetyl-CoA. ATP + Acetate + CoA <=> AMP + Diphosphate + Acetyl-CoA (R00235, EC 6.2.1.1). Catalysed by acetyl-CoA synthetase: acs (BS636_04525).
* (2R)-3-Sulfolactate => 3-Sulfopyruvate. (2R)-3-Sulfolactate + NAD+ <=> 3-Sulfopyruvate + NADH + H+ (R07136, EC 1.1.1.37). Catalysed by malate dehydrogenase: BS636_07740.
* Glycerone phosphate <=> D-Fructose 1,6-bisphosphate. D-Fructose 1,6-bisphosphate <=> Glycerone phosphate + D-Glyceraldehyde 3-phosphate (R01068, EC 4.1.2.13). Catalysed by fructose-bisphosphate aldolase, class II: BS636_14075.
* L-Serine => 5,10-Methylenetetrahydromethanopterin. L-Serine + 5,6,7,8-Tetrahydromethanopterin <=> 5,10-Methylenetetrahydromethanopterin + Glycine + H2O (R09099, EC 2.1.2.1). Catalysed by glycine hydroxymethyltransferase: glyA.
* S-(Hydroxymethyl)glutathione => S-Formylglutathione. S-(Hydroxymethyl)glutathione + NAD+ <=> S-Formylglutathione + NADH + H+ (R06983, EC 1.1.1.284). Catalysed by S-(hydroxymethyl)glutathione dehydrogenase / alcohol dehydrogenase: BS636_12470.
* S-Formylglutathione => Formate. S-Formylglutathione + H2O <=> Formate + Glutathione (R00527, EC 3.1.2.12). Catalysed by S-formylglutathione hydrolase: fghA (BS636_02120).

Modules complete in this genome
* Serine biosynthesis, glycerate-3P => serine (M00020)
